Pathway: Metabolic pathways - Formica exsecta (narrow-headed ant) (part 7 of 9)
KEGG pathway fex01100
Organism: Formica exsecta (narrow-headed ant) (Eukaryotes > Animals > Insects > Hymenoptera)
Derived from the reference map by orthology, which does not show that the pathway is active here.

[Further reactions]
* UMP <=> Uridine. dCTP + Uridine <=> dCDP + UMP (R02327). Catalysed by uridine kinase: l(2)k01209, Uck.
* UMP <=> Uridine. dUTP + Uridine <=> dUDP + UMP (R02332). Catalysed by uridine kinase: l(2)k01209, Uck.
* Riboflavin <=> FMN. FMN + H2O <=> Riboflavin + Orthophosphate (R00548, EC 3.1.3.2). Catalysed by low molecular weight phosphotyrosine protein phosphatase: 115242293, 115242294; lysosomal acid phosphatase: 115239912.
* Thiamin diphosphate <=> Thiamin monophosphate. Thiamin diphosphate + H2O <=> Thiamin monophosphate + Orthophosphate (R00615, EC 3.6.1.15). Catalysed by nucleoside-triphosphatase: 115235237.
* Thiamin diphosphate <=> Thiamin triphosphate. Thiamin diphosphate + ADP <=> Thiamin triphosphate + AMP (R11319, EC 2.7.4.3). Catalysed by adenylate kinase: Ak1, Ak2, 115244791.
* 1-Phosphatidyl-D-myo-inositol <=> Inositol 1-phosphate. 1-Phosphatidyl-D-myo-inositol + H2O <=> Inositol 1-phosphate + 1,2-Diacyl-sn-glycerol (R03332, EC 3.1.4.11). Catalysed by phosphatidylinositol phospholipase C, gamma-1: sl; phosphatidylinositol phospholipase C, beta: 115233798, 115236094, Plc21C; phosphatidylinositol phospholipase C, epsilon: 115244905.
* Inositol 1-phosphate <=> myo-Inositol. Inositol 1-phosphate + H2O <=> myo-Inositol + Orthophosphate (R01185, EC 3.1.3.25). Catalysed by myo-inositol-1(or 4)-monophosphatase: 115242198, 115244286.
* myo-Inositol + CDP-diacylglycerol <=> 1-Phosphatidyl-D-myo-inositol. CDP-diacylglycerol + myo-Inositol <=> CMP + 1-Phosphatidyl-D-myo-inositol (R01802, EC 2.7.8.11). Catalysed by CDP-diacylglycerol--inositol 3-phosphatidyltransferase: Pis (115237443).
* 1-Phosphatidyl-D-myo-inositol <=> 1-Phosphatidyl-1D-myo-inositol 3-phosphate. ATP + 1-Phosphatidyl-D-myo-inositol <=> ADP + 1-Phosphatidyl-1D-myo-inositol 3-phosphate (R03362, EC 2.7.1.137, 2.7.1.154). Catalysed by phosphatidylinositol 3-kinase: 115235433, 115235434; phosphatidylinositol-4-phosphate 3-kinase: 115235416, Pi3K68D (115235553).
* 1-Phosphatidyl-D-myo-inositol <=> 1-Phosphatidyl-1D-myo-inositol 3-phosphate. 1-Phosphatidyl-1D-myo-inositol 3-phosphate + H2O <=> 1-Phosphatidyl-D-myo-inositol + Orthophosphate (R03363, EC 3.1.3.67). Catalysed by phosphatidylinositol-3,4,5-trisphosphate 3-phosphatase and dual-specificity protein phosphatase PTEN: Pten (115235195).
* 1-Phosphatidyl-D-myo-inositol <=> 1-Phosphatidyl-1D-myo-inositol 4-phosphate. 1-Phosphatidyl-1D-myo-inositol 4-phosphate + H2O <=> 1-Phosphatidyl-D-myo-inositol + Orthophosphate (R11680, EC 3.1.3.-). Catalysed by phosphatidylinositol 4-phosphatase: Sac1 (115238856); phosphatidylinositol 4-phosphatase: sp3 (115243097).
* 1-Phosphatidyl-1D-myo-inositol 4-phosphate <=> 1-Phosphatidyl-D-myo-inositol 4,5-bisphosphate. 1-Phosphatidyl-D-myo-inositol 4,5-bisphosphate + H2O <=> 1-Phosphatidyl-1D-myo-inositol 4-phosphate + Orthophosphate (R04404, EC 3.1.3.36). Catalysed by inositol polyphosphate 5-phosphatase INPP5B/F: Ocrl (115236333); inositol polyphosphate 5-phosphatase INPP5E: INPP5E (115240719); synaptojanin: Synj (115242658).
* 1-Phosphatidyl-1D-myo-inositol 4-phosphate <=> 1-Phosphatidyl-1D-myo-inositol 3,4-bisphosphate. ATP + 1-Phosphatidyl-1D-myo-inositol 4-phosphate <=> ADP + 1-Phosphatidyl-1D-myo-inositol 3,4-bisphosphate (R05795, EC 2.7.1.154). Catalysed by phosphatidylinositol-4-phosphate 3-kinase: 115235416, Pi3K68D.
* (GlcN)1 (Ino(acyl)-P)1 (Man)3 (EtN)1 (P)1 <=> (GlcN)1 (Ino(acyl)-P)1 (Man)4 (EtN)1 (P)1. Dolichyl phosphate D-mannose + G00149 <=> Dolichyl phosphate + G00140 (R07129, EC 2.4.1.-). Catalysed by GPI mannosyltransferase 4: PIG-Z (115243676).
* (GlcN)1 (Ino(acyl)-P)1 (Man)4 (EtN)1 (P)1 <=> (GlcN)1 (Ino(acyl)-P)1 (Man)4 (EtN)2 (P)2. Phosphatidylethanolamine + G00140 <=> 1,2-Diacyl-sn-glycerol + G00141 (R05923, EC 2.7.-.-). Catalysed by GPI ethanolamine phosphate transferase 2/3 subunit F: 115232806, 115242822; GPI ethanolamine phosphate transferase 3 subunit O: PIG-O.
* (GlcN)1 (Ino(acyl)-P)1 (Man)4 (EtN)2 (P)2 <=> (GlcN)1 (Ino(acyl)-P)1 (Man)4 (EtN)3 (P)3. Phosphatidylethanolamine + G00141 <=> 1,2-Diacyl-sn-glycerol + G00151 (R05924, EC 2.7.-.-). Catalysed by GPI ethanolamine phosphate transferase 2/3 subunit F: 115232806, 115242822; ethanolamine phosphate transferase 2 subunit G: PIG-G.
* 2-Polyprenyl-6-methoxyphenol <=> 2-Polyprenyl-6-methoxy-1,4-benzoquinone. 2-Polyprenyl-6-methoxyphenol + Oxygen <=> 2-Polyprenyl-6-methoxy-1,4-benzoquinone + H2O (R08773, EC 1.14.13.-). Catalysed by 4-hydroxy-3-polyprenylbenzoate 5-hydroxylase / 2-methoxy-6-polyprenylphenol 4-hydroxylase: Coq6.
* 2-Polyprenyl-6-methoxy-1,4-benzoquinone <=> 2-Polyprenyl-3-methyl-6-methoxy-1,4-benzoquinone. 2-Polyprenyl-6-methoxy-1,4-benzoquinone + S-Adenosyl-L-methionine <=> 2-Polyprenyl-3-methyl-6-methoxy-1,4-benzoquinone + S-Adenosyl-L-homocysteine (R08774). Catalysed by 2-methoxy-6-polyprenyl-1,4-benzoquinol methylase: Coq5.
* 2-Polyprenyl-3-methyl-6-methoxy-1,4-benzoquinone <=> 2-Polyprenyl-3-methyl-5-hydroxy-6-methoxy-1,4-benzoquinone. 2-Polyprenyl-3-methyl-6-methoxy-1,4-benzoquinone + Reduced acceptor + Oxygen <=> 2-Polyprenyl-3-methyl-5-hydroxy-6-methoxy-1,4-benzoquinone + Acceptor + H2O (R08775, EC 1.14.13.-). Catalysed by 3-demethoxyubiquinol 3-hydroxylase: Coq7.
* L-Homocysteine <=> L-Methionine. S-Methyl-L-methionine + L-Homocysteine <=> 2 L-Methionine (R11063, EC 2.1.1.10). Catalysed by homocysteine S-methyltransferase: 115237764, 115238147.
* Sucrose <=> D-Glucose + D-Fructose. Sucrose + H2O <=> D-Fructose + D-Glucose (R00801, EC 3.2.1.20). Catalysed by alpha-glucosidase: Hbg3 (115238327), Hbg2 (115239759); lysosomal alpha-glucosidase: 115234617.
* alpha,alpha-Trehalose <=> D-Glucose. alpha,alpha-Trehalose + H2O <=> 2 D-Glucose (R00010, EC 3.2.1.28). Catalysed by alpha,alpha-trehalase: 115236615, 115241613.
* UDP-glucose <=> alpha,alpha'-Trehalose 6-phosphate. UDP-glucose + alpha-D-Glucose 6-phosphate <=> UDP + alpha,alpha'-Trehalose 6-phosphate (R02737, EC 2.4.1.15). Catalysed by trehalose 6-phosphate synthase/phosphatase: Tps1 (115237402).
* alpha,alpha'-Trehalose 6-phosphate <=> alpha,alpha-Trehalose. alpha,alpha'-Trehalose 6-phosphate + H2O <=> alpha,alpha-Trehalose + Orthophosphate (R02778, EC 3.1.3.12). Catalysed by trehalose 6-phosphate synthase/phosphatase: Tps1.
* Cellulose <=> Cellodextrin. Cellulose + H2O <=> Cellulose + Cellodextrin (R11307, EC 3.2.1.4). Catalysed by endoglucanase: 115237419.
* Cellodextrin <=> Cellobiose (R11308, EC 3.2.1.4). Catalysed by endoglucanase: 115237419.
* UDP-glucuronate <=> D-Glucuronate. UDP-glucuronate + H2O <=> UDP + D-Glucuronate (R08615, EC 2.4.1.17). Catalysed by glucuronosyltransferase: 115233779, 115234905, 115236001, 115238881, 115239070, 115239161, 115241062, 115241943.
* D-Glucuronolactone <=> D-Glucarate. D-Glucuronolactone + NAD+ + 2 H2O <=> D-Glucarate + NADH + H+ (R02957, EC 1.2.1.3). Catalysed by aldehyde dehydrogenase (NAD+): 115235576, Aldh; aldehyde dehydrogenase family 7 member A1: Aldh7A1.
* L-Arabitol <=> L-Arabinose. L-Arabitol + NAD+ <=> L-Arabinose + NADH + H+ (R01758, EC 1.1.1.21). Catalysed by aldehyde reductase: 115239771.
* L-Arabitol <=> L-Arabinose. L-Arabitol + NADP+ <=> L-Arabinose + NADPH + H+ (R01759, EC 1.1.1.21). Catalysed by aldehyde reductase: 115239771.
* (GlcNAc)3 (Man)3 (Asn)1 <=> (GlcNAc)3 (LFuc)1 (Man)3 (Asn)1. GDP-L-fucose + G00014 <=> GDP + G10770 (R09319, EC 2.4.1.68). Catalysed by glycoprotein 6-alpha-L-fucosyltransferase: FucT6.
* (Gal)1 (GlcNAc)3 (LFuc)1 (Man)3 (Asn)1 <=> (Gal)1 (GlcNAc)2 (LFuc)1 (Man)3 (Asn)1. G13057 + H2O <=> N-Acetyl-D-glucosamine + G13058 (R09323, EC 3.2.1.52). Catalysed by hexosaminidase: 115236247, 115242621.
* (Gal)1 (GlcNAc)2 (LFuc)1 (Man)3 (Asn)1 <=> (Gal)1 (GlcNAc)2 (LFuc)2 (Man)3 (Asn)1. GDP-L-fucose + G13058 <=> GDP + G13059 (R09324, EC 2.4.1.-). Catalysed by alpha-1,3-fucosyltransferase: FucTC (115241066).
* (GlcNAc)3 (LFuc)1 (Man)3 (Asn)1 <=> (GlcNAc)3 (LFuc)2 (Man)3. GDP-L-fucose + G10770 <=> GDP + G05477 (R11318, EC 2.4.1.214). Catalysed by glycoprotein 3-alpha-L-fucosyltransferase: FucTA (115244899).
* (GlcNAc)3 (LFuc)2 (Man)3 <=> (GlcNAc)2 (LFuc)2 (Man)3 (Asn)1. G05477 + H2O <=> G10920 + N-Acetyl-D-glucosamine (R11317, EC 3.2.1.52). Catalysed by beta-hexosaminidase Fdl: fdl (115233276).
* (GlcNAc)4 (Man)3 (Xyl)1 (Asn)1 <=> (GlcNAc)4 (LFuc)1 (Man)3 (Xyl)1 (Asn)1. GDP-L-fucose + G00179 <=> GDP + G13056 (R09318, EC 2.4.1.214). Catalysed by glycoprotein 3-alpha-L-fucosyltransferase: FucTA.
* Indole-3-acetaldehyde <=> Indole-3-acetate. Indole-3-acetaldehyde + NAD+ + H2O <=> Indole-3-acetate + NADH + H+ (R02678, EC 1.2.1.3). Catalysed by aldehyde dehydrogenase (NAD+): 115235576, Aldh; aldehyde dehydrogenase family 7 member A1: Aldh7A1.
* Formylanthranilate <=> Anthranilate. Formylanthranilate + H2O <=> Formate + Anthranilate (R00988, EC 3.5.1.9). Catalysed by arylformamidase: KFase.
* L-Kynurenine <=> 4-(2-Aminophenyl)-2,4-dioxobutanoate. L-Kynurenine + 2-Oxoglutarate <=> 4-(2-Aminophenyl)-2,4-dioxobutanoate + L-Glutamate (R01956, EC 2.6.1.7). Catalysed by kynurenine---oxoglutarate transaminase / cysteine-S-conjugate beta-lyase / glutamine---phenylpyruvate transaminase: Kyat; kynurenine/2-aminoadipate aminotransferase: 115233727, 115239691, 115241041.
* 3-Hydroxyanthranilate <=> Cinnavalininate. 2 3-Hydroxyanthranilate + 4 Oxygen <=> Cinnavalininate + 2 Superoxide + 2 Hydrogen peroxide + 2 H+ (R02670, EC 1.11.1.6). Catalysed by catalase: Cat.
* Nicotinate D-ribonucleotide <=> Nicotinate. Nicotinate D-ribonucleotide + Diphosphate + ADP + Orthophosphate <=> Nicotinate + 5-Phospho-alpha-D-ribose 1-diphosphate + ATP + H2O + H+ (R01724, EC 6.3.4.21). Catalysed by nicotinate phosphoribosyltransferase: Naprt (115240798).
* Nicotinate D-ribonucleotide <=> Nicotinate D-ribonucleoside. Nicotinate D-ribonucleotide + H2O <=> Nicotinate D-ribonucleoside + Orthophosphate (R03346, EC 3.1.3.5). Catalysed by 5'-nucleotidase: Nt5b; 5'-nucleotidase: 115246158, 115246159.
* Nicotinate D-ribonucleoside <=> Nicotinate. Nicotinate D-ribonucleoside + Orthophosphate <=> Nicotinate + alpha-D-Ribose 1-phosphate + H+ (R02295, EC 2.4.2.1). Catalysed by purine-nucleoside phosphorylase: 115243644.
* Nicotinate D-ribonucleotide <=> Nicotinate D-ribonucleoside. Nicotinate D-ribonucleotide + ADP <=> Nicotinate D-ribonucleoside + ATP (R03347, EC 2.7.1.173). Catalysed by nicotinamide/nicotinate riboside kinase: Nrk1 (115234638).
* NAD+ <=> Nicotinamide. NAD+ + H2O <=> Nicotinamide + ADP-ribose (R00102, EC 3.2.2.6). Catalysed by NAD(+) hydrolase SARM1: Sarm (115238613).
* NAD+ <=> NADP+. ATP + NAD+ <=> ADP + NADP+ (R00104, EC 2.7.1.23). Catalysed by NAD+ kinase: 115232992, Nadk2 (115243065), 115246133.
* NAD+ <=> Nicotinamide. NAD+ + Histone N6-acetyl-L-lysine + H2O <=> Nicotinamide + Histone-L-lysine + O-Acetyl-ADP-ribose + H+ (R10633, EC 2.3.1.286). Catalysed by NAD-dependent protein deacetylase sirtuin 1: Sirt1 (115232890); NAD-dependent protein deacetylase sirtuin 2: Sirt2 (115245304); NAD-dependent protein deacetylase/lipoamidase sirtuin 4: Sirt4 (115235051); NAD-dependent protein deacetylase sirtuin 5: 115240397; NAD-dependent protein deacetylase sirtuin 6: Sirt6 (115243285); NAD-dependent protein deacetylase sirtuin 7: Sirt7 (115237002).
* NAD+ <=> Nicotinamide. NAD+ + Protein N6-acetyl-L-lysine + H2O <=> Nicotinamide + Protein lysine + O-Acetyl-ADP-ribose + H+ (R10634, EC 2.3.1.286). Catalysed by NAD-dependent protein deacetylase sirtuin 1: Sirt1; NAD-dependent protein deacetylase sirtuin 2: Sirt2; NAD-dependent protein deacetylase/lipoamidase sirtuin 4: Sirt4; NAD-dependent protein deacetylase sirtuin 5: 115240397; NAD-dependent protein deacetylase sirtuin 6: Sirt6; NAD-dependent protein deacetylase sirtuin 7: Sirt7.
* dGDP <=> dGTP. dGTP + Pyruvate <=> dGDP + Phosphoenolpyruvate (R01858, EC 2.7.1.40). Catalysed by pyruvate kinase: 115243962, 115243963.
* dGDP <=> dGMP. ATP + dGMP <=> ADP + dGDP (R02090, EC 2.7.4.8). Catalysed by guanylate kinase: 115246115.
* dCDP <=> dCMP. ATP + dCMP <=> ADP + dCDP (R01665, EC 2.7.4.14). Catalysed by UMP-CMP kinase: Dak1.
* Links Enzyme N6-(lipoyl)lysine + 4-Methyl-2-oxopentanoate and [Dihydrolipoyllysine-residue (2-methylpropanoyl)transferase] S-(3-methylbutanoyl)dihydrolipoyllysine. 4-Methyl-2-oxopentanoate + Enzyme N6-(lipoyl)lysine <=> [Dihydrolipoyllysine-residue (2-methylpropanoyl)transferase] S-(3-methylbutanoyl)dihydrolipoyllysine + CO2 (R01702, EC 1.2.4.4). Catalysed by 2-oxoisovalerate dehydrogenase E1 component subunit alpha: BckdhA; 2-oxoisovalerate dehydrogenase E1 component subunit beta: BckdhB.
* L-Arginine <=> N(omega)-Hydroxyarginine. L-Arginine + Oxygen + NADPH + H+ <=> N(omega)-Hydroxyarginine + NADP+ + H2O (R00558, EC 1.14.13.39). Catalysed by nitric-oxide synthase, brain: Nos (115240251).
* N(omega)-Hydroxyarginine <=> Nitric oxide. NADPH + 2 N(omega)-Hydroxyarginine + 2 Oxygen + H+ <=> NADP+ + 2 Nitric oxide + 2 L-Citrulline + 2 H2O (R00111, EC 1.14.13.39). Catalysed by nitric-oxide synthase, brain: Nos.
* 4-Aminobutanoate <=> Homocarnosine. Homocarnosine + H2O <=> 4-Aminobutanoate + L-Histidine (R01992, EC 3.4.13.18). Catalysed by cytosolic nonspecific dipeptidase: Cndp2.
* D-Arginine <=> 5-Guanidino-2-oxopentanoate. D-Arginine + H2O + Oxygen <=> 5-Guanidino-2-oxopentanoate + Ammonia + Hydrogen peroxide (R02923, EC 1.4.3.3). Catalysed by D-amino-acid oxidase: Daao2.
* L-Citrulline <=> L-Arginine. 2 L-Arginine + 4 Oxygen + 3 NADPH + 3 H+ <=> 2 Nitric oxide + 2 L-Citrulline + 3 NADP+ + 4 H2O (R00557, EC 1.14.13.39). Catalysed by nitric-oxide synthase, brain: Nos.
* Pyridoxal phosphate <=> Pyridoxamine phosphate. Pyridoxamine phosphate + H2O + Oxygen <=> Pyridoxal phosphate + Ammonia + Hydrogen peroxide (R00277, EC 1.4.3.5). Catalysed by pyridoxamine 5'-phosphate oxidase: 115239101.
* Pyridoxamine phosphate <=> Pyridoxamine. ATP + Pyridoxamine <=> ADP + Pyridoxamine phosphate (R02493, EC 2.7.1.35). Catalysed by pyridoxine kinase: Pdxk.
* Pyridoxamine phosphate <=> Pyridoxamine. Pyridoxamine + Orthophosphate <=> Pyridoxamine phosphate + H2O (R02494, EC 3.1.3.74). Catalysed by pyridoxal phosphate phosphatase PHOSPHO2: 115245041.
* D-Glucono-1,5-lactone <=> D-Glucose. D-Glucose + Quinone <=> D-Glucono-1,5-lactone + Hydroquinone (R00305, EC 1.1.5.9). Catalysed by glucose 1-dehydrogenase (FAD, quinone): 115237449, 115246082.
* Androstenedione <=> 5alpha-Androstane-3,17-dione. 5alpha-Androstane-3,17-dione + NADP+ <=> Androstenedione + NADPH + H+ (R10242, EC 1.3.1.22). Catalysed by 3-oxo-5-alpha-steroid 4-dehydrogenase 3 / polyprenol reductase: 115238156.
* Androsterone <=> Androsterone glucuronide. Androsterone + UDP-glucuronate <=> Androsterone glucuronide + UDP (R02478, EC 2.4.1.17). Catalysed by glucuronosyltransferase: 115233779, 115234905, 115236001, 115238881, 115239070, 115239161, 115241062, 115241943.
* Estrone <=> Estradiol-17beta. Estradiol-17beta + NAD+ <=> Estrone + NADH + H+ (R02352, EC 1.1.1.62). Catalysed by 17beta-estradiol 17-dehydrogenase / very-long-chain 3-oxoacyl-CoA reductase: 115239309; 17beta-estradiol 17-dehydrogenase / 3alpha(17beta)-hydroxysteroid dehydrogenase (NAD+) / 3-oxoacyl-[acyl-carrier protein] reductase alpha subunit: 115243637.
* Estriol <=> 16alpha-Hydroxyestrone. Estriol + NAD+ <=> 16alpha-Hydroxyestrone + NADH + H+ (R04681, EC 1.1.1.62). Catalysed by 17beta-estradiol 17-dehydrogenase / very-long-chain 3-oxoacyl-CoA reductase: 115239309; 17beta-estradiol 17-dehydrogenase / 3alpha(17beta)-hydroxysteroid dehydrogenase (NAD+) / 3-oxoacyl-[acyl-carrier protein] reductase alpha subunit: 115243637.
* Estriol <=> 16alpha-Hydroxyestrone. Estriol + NADP+ <=> 16alpha-Hydroxyestrone + NADPH + H+ (R04682, EC 1.1.1.62). Catalysed by 17beta-estradiol 17-dehydrogenase / very-long-chain 3-oxoacyl-CoA reductase: 115239309; 17beta-estradiol 17-dehydrogenase / 3alpha(17beta)-hydroxysteroid dehydrogenase (NAD+) / 3-oxoacyl-[acyl-carrier protein] reductase alpha subunit: 115243637.
* Estrone <=> Estradiol-17beta. Estradiol-17beta + NADP+ <=> Estrone + NADPH + H+ (R02353, EC 1.1.1.62). Catalysed by 17beta-estradiol 17-dehydrogenase / very-long-chain 3-oxoacyl-CoA reductase: 115239309; 17beta-estradiol 17-dehydrogenase / 3alpha(17beta)-hydroxysteroid dehydrogenase (NAD+) / 3-oxoacyl-[acyl-carrier protein] reductase alpha subunit: 115243637.
* Thymidine <=> dTMP. ATP + Thymidine <=> ADP + dTMP (R01567, EC 2.7.1.145). Catalysed by deoxynucleoside kinase: 115238243, dnk.
* Thymidine <=> dTMP. dTMP + H2O <=> Thymidine + Orthophosphate (R01569, EC 3.1.3.5, 3.1.3.89). Catalysed by 5'-nucleotidase: Nt5b; 5'-deoxynucleotidase: 115242814; 5'-nucleotidase: 115246158, 115246159.
* Biotin <=> Biotinyl-5'-AMP. ATP + Biotin <=> Diphosphate + Biotinyl-5'-AMP (R01074, EC 6.3.4.10, 6.3.4.11, 6.3.4.15, 6.3.4.9). Catalysed by biotin---protein ligase: Hcs (115245250).
* Biotinyl-5'-AMP <=> Holo-[carboxylase]. Biotinyl-5'-AMP + Apo-[carboxylase] <=> AMP + Holo-[carboxylase] (R05145, EC 6.3.4.10, 6.3.4.11, 6.3.4.15, 6.3.4.9). Catalysed by biotin---protein ligase: Hcs.
* HCO3- <=> CO2. HCO3- + H+ <=> CO2 + H2O (R10092, EC 4.2.1.1). Catalysed by carbonic anhydrase: 115234708, 115234738, CAH1 (115236633), 115240847, 115240866, 115241692, 115241874; carbonic anhydrase: CAHbeta (115234671); carbonic anhydrase 2: 115234707.
* Starch <=> Dextrin. Starch <=> Dextrin + Maltose (R02112, EC 3.2.1.1). Catalysed by alpha-amylase: 115239117, 115246180.
* Maltodextrin <=> Maltose. Maltodextrin + H2O <=> Maltose (R11262, EC 3.2.1.1). Catalysed by alpha-amylase: 115239117, 115246180.
* Maltose <=> D-Glucose. Maltose + H2O <=> 2 D-Glucose (R00028, EC 3.2.1.20). Catalysed by alpha-glucosidase: Hbg3, Hbg2; lysosomal alpha-glucosidase: 115234617.
* S-Adenosyl-L-homocysteine <=> S-Adenosyl-L-methionine. S-Adenosyl-L-methionine + Glycine <=> S-Adenosyl-L-homocysteine + Sarcosine (R00367, EC 2.1.1.20). Catalysed by glycine N-methyltransferase: Gnmt (115235867).
* 6-Pyruvoyltetrahydropterin <=> 6-Lactoyl-5,6,7,8-tetrahydropterin. 6-Lactoyl-5,6,7,8-tetrahydropterin + NADP+ <=> 6-Pyruvoyltetrahydropterin + NADPH + H+ (R04285, EC 1.1.1.184, 1.1.1.21). Catalysed by aldehyde reductase: 115239771; carbonyl reductase 1: 115233986.
* 6-Lactoyl-5,6,7,8-tetrahydropterin <=> Tetrahydrobiopterin. Tetrahydrobiopterin + NADP+ <=> 6-Lactoyl-5,6,7,8-tetrahydropterin + NADPH + H+ (R01813, EC 1.1.1.153). Catalysed by sepiapterin reductase: 115235770, 115235771.
* Tetrahydrobiopterin <=> Dihydrobiopterin. Dihydrobiopterin + NADH + H+ <=> Tetrahydrobiopterin + NAD+ (R01793, EC 1.5.1.34). Catalysed by dihydropteridine reductase: Dhpr (115239501).
* 7,8-Dihydrobiopterin <=> Sepiapterin. 7,8-Dihydrobiopterin + NADP+ <=> Sepiapterin + NADPH + H+ (R02975, EC 1.1.1.153, 1.1.1.184). Catalysed by sepiapterin reductase: 115235770, 115235771; carbonyl reductase 1: 115233986.
* Tetrahydrobiopterin <=> Dihydrobiopterin. Dihydrobiopterin + NADPH + H+ <=> Tetrahydrobiopterin + NADP+ (R01794, EC 1.5.1.34). Catalysed by dihydropteridine reductase: Dhpr.
* Tetrahydrobiopterin <=> 4a-Hydroxytetrahydrobiopterin. L-Phenylalanine + Tetrahydrobiopterin + Oxygen <=> L-Tyrosine + 4a-Hydroxytetrahydrobiopterin (R07211, EC 1.14.16.1). Catalysed by phenylalanine-4-hydroxylase: Hn.
* Tetrahydrobiopterin <=> 4a-Hydroxytetrahydrobiopterin. L-Tyrosine + Tetrahydrobiopterin + Oxygen <=> 3,4-Dihydroxy-L-phenylalanine + 4a-Hydroxytetrahydrobiopterin (R07212, EC 1.14.16.2). Catalysed by tyrosine 3-monooxygenase: 115232865.
* Tetrahydrobiopterin <=> 4a-Hydroxytetrahydrobiopterin. L-Tryptophan + Tetrahydrobiopterin + Oxygen <=> 5-Hydroxy-L-tryptophan + 4a-Hydroxytetrahydrobiopterin (R07213, EC 1.14.16.4). Catalysed by tryptophan 5-monooxygenase: Trhn.
* Tetrahydrobiopterin <=> 6-(1'-Hydroxy-2'-oxopropyl)-tetrahydropterin. Tetrahydrobiopterin + NADP+ <=> 6-(1'-Hydroxy-2'-oxopropyl)-tetrahydropterin + NADPH + H+ (R11764, EC 1.1.1.21). Catalysed by aldehyde reductase: 115239771.
* 6-(1'-Hydroxy-2'-oxopropyl)-tetrahydropterin <=> 6-Pyruvoyltetrahydropterin. 6-(1'-Hydroxy-2'-oxopropyl)-tetrahydropterin + NADP+ <=> 6-Pyruvoyltetrahydropterin + NADPH + H+ (R11763, EC 1.1.1.153). Catalysed by sepiapterin reductase: 115235770, 115235771.
* Tetrahydrobiopterin <=> 7,8-Dihydrobiopterin. Tetrahydrobiopterin + NADP+ <=> 7,8-Dihydrobiopterin + NADPH + H+ (R11765, EC 1.5.1.3). Catalysed by dihydrofolate reductase: Dhfr.
* N-Acetylneuraminate <=> N-Acetyl-D-mannosamine. N-Acetylneuraminate <=> N-Acetyl-D-mannosamine + Pyruvate (R01811, EC 4.1.3.3). Catalysed by N-acetylneuraminate lyase: 115240052, 115244902.
* Very-long-chain acyl-CoA <=> Very-long-chain trans-2,3-dehydroacyl-CoA. Very-long-chain acyl-CoA + NADP+ <=> Very-long-chain trans-2,3-dehydroacyl-CoA + NADPH + H+ (R10828, EC 1.3.1.93). Catalysed by very-long-chain enoyl-CoA reductase: 115242265.
* Sphinganine <=> Sphinganine 1-phosphate. ATP + Sphinganine <=> ADP + Sphinganine 1-phosphate (R02976, EC 2.7.1.91). Catalysed by sphingosine kinase: Sk2.
* Sphinganine 1-phosphate <=> Ethanolamine phosphate. Sphinganine 1-phosphate <=> Ethanolamine phosphate + Hexadecanal (R02464, EC 4.1.2.27). Catalysed by sphinganine-1-phosphate aldolase: Sply.
* Ethanolamine phosphate <=> Acetaldehyde. Ethanolamine phosphate + H2O <=> Acetaldehyde + Ammonia + Orthophosphate (R00748, EC 4.2.3.2). Catalysed by ethanolamine-phosphate phospho-lyase: 115243030.
* Sphinganine <=> Dihydroceramide. Dihydroceramide + H2O <=> Fatty acid + Sphinganine (R06518, EC 3.5.1.23). Catalysed by neutral ceramidase: CDase.
* Sphinganine <=> Sphinganine 1-phosphate. Sphinganine 1-phosphate + H2O <=> Sphinganine + Orthophosphate (R06520, EC 3.1.3.4). Catalysed by phospholipid phosphatase: wun, 115240508; sphingosine-1-phosphate phosphatase 1: 115236355.
* Phytosphingosine <=> Phytoceramide. Phytoceramide + H2O <=> Fatty acid + Phytosphingosine (R06528, EC 3.5.1.23). Catalysed by neutral ceramidase: CDase.
* N-Acylsphingosine <=> Ceramide 1-phosphate. ATP + N-Acylsphingosine <=> ADP + Ceramide 1-phosphate (R01495, EC 2.7.1.138). Catalysed by ceramide kinase: Cerk (115245407).
* N-Acylsphingosine <=> Sphingosine. Acyl-CoA + Sphingosine <=> CoA + N-Acylsphingosine (R01496, EC 2.3.1.291). Catalysed by sphingoid base N-palmitoyltransferase: schlank.
* Sphingosine <=> Sphingosine 1-phosphate. Sphingosine 1-phosphate + H2O <=> Sphingosine + Orthophosphate (R06521, EC 3.1.3.4). Catalysed by phospholipid phosphatase: wun, 115240508; sphingosine-1-phosphate phosphatase 1: 115236355.
* N-Acylsphingosine <=> Glucosylceramide. Glucosylceramide + H2O <=> D-Glucose + N-Acylsphingosine (R01498, EC 3.2.1.45). Catalysed by glucosylceramidase: 115238944, 115246193.
* N-Acylsphingosine <=> Sphingomyelin. Sphingomyelin + H2O <=> N-Acylsphingosine + Choline phosphate (R02541, EC 3.1.4.12). Catalysed by sphingomyelin phosphodiesterase: 115238062, 115240961; sphingomyelin phosphodiesterase 2: nSMase (115236225); sphingomyelin phosphodiesterase 4: 115236155.
* N-Acylsphingosine <=> Ceramide 1-phosphate. Ceramide 1-phosphate + H2O <=> N-Acylsphingosine + Orthophosphate (R06522, EC 3.1.3.4). Catalysed by phospholipid phosphatase: wun, 115240508; sphingosine-1-phosphate phosphatase 1: 115236355.
* N-Acylsphingosine <=> Sphingomyelin. N-Acylsphingosine + Phosphatidylcholine <=> Sphingomyelin + 1,2-Diacyl-sn-glycerol (R08969, EC 2.7.8.27). Catalysed by sphingomyelin synthase / ceramide phosphoethanolamine synthase / phosphatidylethanolamine phospholipase C: 115235486.
* S-(Hydroxymethyl)glutathione <=> S-Formylglutathione. S-(Hydroxymethyl)glutathione + NAD+ <=> S-Formylglutathione + NADH + H+ (R06983, EC 1.1.1.284). Catalysed by S-(hydroxymethyl)glutathione dehydrogenase / alcohol dehydrogenase: Fdh.
* S-Formylglutathione <=> Formate. S-Formylglutathione + H2O <=> Formate + Glutathione (R00527, EC 3.1.2.12). Catalysed by S-formylglutathione hydrolase: 115238726.
* (GlcNAc)2 (Man)5 (Asn)1 <=> (GlcNAc)3 (Man)5 (Asn)1. UDP-N-acetyl-D-glucosamine + G00012 <=> UDP + G00013 (R05983, EC 2.4.1.101). Catalysed by alpha-1,3-mannosyl-glycoprotein beta-1,2-N-acetylglucosaminyltransferase: Mgat1 (115242079).
* (GalNAc)2 (GlcA)1 (S)2 <=> DWA-2. G12336 + H2O <=> DWA-2 + N-Acetylgalactosamine 4-sulfate (R07825, EC 3.2.1.35). Catalysed by hyaluronoglucosaminidase: 115246141.
* Molybdoenzyme molybdenum cofactor <=> Thio-molybdenum cofactor. Molybdoenzyme molybdenum cofactor + L-Cysteine + Reduced acceptor + H+ <=> Thio-molybdenum cofactor + L-Alanine + H2O + Acceptor (R11583, EC 2.8.1.9). Catalysed by molybdenum cofactor sulfurtransferase: mal (115239755).
* gamma-L-Glutamyl-L-cysteine <=> 5-Oxoproline + L-Cysteine (R02743, EC 4.3.2.9). Catalysed by gamma-glutamylcyclotransferase: 115238427.
* 5-Oxoproline <=> L-Glutamate. ATP + 5-Oxoproline + 2 H2O <=> ADP + Orthophosphate + L-Glutamate (R00251, EC 3.5.2.9). Catalysed by 5-oxoprolinase (ATP-hydrolysing): 115244941.
* Propanoate <=> Propanoyl-CoA. ATP + Propanoate + CoA <=> AMP + Diphosphate + Propanoyl-CoA (R00925, EC 6.2.1.1, 6.2.1.17). Catalysed by acetyl-CoA synthetase: AcCoAS; propionyl-CoA synthetase: 115245083.
* D-Tagatose 6-phosphate <=> D-Tagatose 1,6-bisphosphate. D-Tagatose 6-phosphate + ATP <=> D-Tagatose 1,6-bisphosphate + ADP (R03236, EC 2.7.1.11). Catalysed by 6-phosphofructokinase 1: Pfk.
* D-Tagatose 6-phosphate <=> D-Tagatose 1,6-bisphosphate. CTP + D-Tagatose 6-phosphate <=> CDP + D-Tagatose 1,6-bisphosphate (R03237, EC 2.7.1.11). Catalysed by 6-phosphofructokinase 1: Pfk.
* D-Tagatose 6-phosphate <=> D-Tagatose 1,6-bisphosphate. UTP + D-Tagatose 6-phosphate <=> UDP + D-Tagatose 1,6-bisphosphate (R03238, EC 2.7.1.11). Catalysed by 6-phosphofructokinase 1: Pfk.
* D-Tagatose 6-phosphate <=> D-Tagatose 1,6-bisphosphate. ITP + D-Tagatose 6-phosphate <=> IDP + D-Tagatose 1,6-bisphosphate (R03239, EC 2.7.1.11). Catalysed by 6-phosphofructokinase 1: Pfk.
* D-myo-Inositol 1,4,5-trisphosphate <=> 1D-myo-Inositol 1,4-bisphosphate. D-myo-Inositol 1,4,5-trisphosphate + H2O <=> 1D-myo-Inositol 1,4-bisphosphate + Orthophosphate (R03394, EC 3.1.3.56). Catalysed by inositol polyphosphate 5-phosphatase INPP5A: 5PtaseI; inositol polyphosphate 5-phosphatase INPP5J/K: 115234174.
* 1D-myo-Inositol 1,4-bisphosphate <=> myo-Inositol 4-phosphate. 1D-myo-Inositol 1,4-bisphosphate + H2O <=> myo-Inositol 4-phosphate + Orthophosphate (R03393, EC 3.1.3.57). Catalysed by inositol polyphosphate 1-phosphatase: Ipp.
* myo-Inositol 4-phosphate <=> myo-Inositol. myo-Inositol 4-phosphate + H2O <=> myo-Inositol + Orthophosphate (R01186, EC 3.1.3.25). Catalysed by myo-inositol-1(or 4)-monophosphatase: 115242198, 115244286.
* D-myo-Inositol 1,4,5-trisphosphate <=> 1D-myo-Inositol 1,3,4,5-tetrakisphosphate. 1D-myo-Inositol 1,3,4,5-tetrakisphosphate + H2O <=> D-myo-Inositol 1,4,5-trisphosphate + Orthophosphate (R03434, EC 3.1.3.62). Catalysed by multiple inositol-polyphosphate phosphatase / 2,3-bisphosphoglycerate 3-phosphatase: 115245494.
* 1D-myo-Inositol 1,3,4,5-tetrakisphosphate <=> 1D-myo-Inositol 1,3,4-trisphosphate. ATP + 1D-myo-Inositol 1,3,4-trisphosphate <=> ADP + 1D-myo-Inositol 1,3,4,5-tetrakisphosphate (R03428, EC 2.7.1.159). Catalysed by inositol-1,3,4-trisphosphate 5/6-kinase / inositol-tetrakisphosphate 1-kinase: 115234407.
* D-myo-Inositol 1,4,5-trisphosphate <=> 1D-myo-Inositol 1,4,5,6-tetrakisphosphate. ATP + D-myo-Inositol 1,4,5-trisphosphate <=> ADP + 1D-myo-Inositol 1,4,5,6-tetrakisphosphate (R05800, EC 2.7.1.151). Catalysed by inositol-polyphosphate multikinase: Ipk2.
* 1D-myo-Inositol 1,4,5,6-tetrakisphosphate <=> 1D-myo-Inositol 1,3,4,5,6-pentakisphosphate. ATP + 1D-myo-Inositol 1,4,5,6-tetrakisphosphate <=> ADP + 1D-myo-Inositol 1,3,4,5,6-pentakisphosphate (R05801, EC 2.7.1.151). Catalysed by inositol-polyphosphate multikinase: Ipk2.
* 4-Aminobutyraldehyde <=> 4-Aminobutanoate. 4-Aminobutyraldehyde + NADP+ + H2O <=> 4-Aminobutanoate + NADPH + H+ (R01986, EC 1.2.1.3). Catalysed by aldehyde dehydrogenase (NAD+): 115235576, Aldh; aldehyde dehydrogenase family 7 member A1: Aldh7A1.
* 4-Aminobutyraldehyde <=> 4-Aminobutanoate. 4-Aminobutyraldehyde + NAD+ + H2O <=> 4-Aminobutanoate + NADH + H+ (R02549, EC 1.2.1.3). Catalysed by aldehyde dehydrogenase (NAD+): 115235576, Aldh; aldehyde dehydrogenase family 7 member A1: Aldh7A1.
* Putrescine <=> N-Acetylputrescine. Acetyl-CoA + Putrescine <=> CoA + N-Acetylputrescine (R01154, EC 2.3.1.57). Catalysed by diamine N-acetyltransferase: 115234603.
* Spermidine <=> Spermine. S-Adenosylmethioninamine + Spermidine <=> 5'-Methylthioadenosine + Spermine (R02869, EC 2.5.1.22). Catalysed by spermine synthase: Sms (115236388).
* 5-Hydroxy-N-formylkynurenine <=> 5-Hydroxykynurenine. 5-Hydroxy-N-formylkynurenine + H2O <=> 5-Hydroxykynurenine + Formate (R04911, EC 3.5.1.9). Catalysed by arylformamidase: KFase.
* 3,4-Dihydroxymandelaldehyde <=> 3,4-Dihydroxyphenylethyleneglycol. 3,4-Dihydroxyphenylethyleneglycol + NAD+ <=> 3,4-Dihydroxymandelaldehyde + NADH + H+ (R04880, EC 1.1.1.1). Catalysed by S-(hydroxymethyl)glutathione dehydrogenase / alcohol dehydrogenase: Fdh.
* L-Glutamate 5-semialdehyde <=> L-Glutamate. L-Glutamate 5-semialdehyde + NAD+ + H2O <=> L-Glutamate + NADH + H+ (R00245, EC 1.2.1.88). Catalysed by 1-pyrroline-5-carboxylate dehydrogenase: P5CDh1.
